Cysteine and methionine metabolism in Methanoregula boonei (strain 6A8)
Subsystem of Path2Models BMID000000141248, a genome-scale metabolic model of Methanoregula boonei (strain 6A8). It holds 29 reactions and 37 genes.
The model assigns no subsystems; reactions are grouped by the KEGG pathway of their KEGG reaction, so a group may be only a fragment of its pathway. Arrows are two-way because the pipeline did not curate directions.

1. L-serine hydro-lyase (adding homocysteine; L-cystathionine-forming) (MNXR1363_i), EC 4.2.1.22
   H2O + L-cystathionine dizwitterion <=> homocysteine zwitterion + L-serine  (intracellular)
   Genes: MBOO_RS10365 or MetaCyc_GH2T_424_MONOMER or MetaCyc_GH2T_2024_MONOMER
   KEGG R01290

2. 5-Methyltetrahydropteroyltri-L-glutamate:L-homocysteine S-methyltransferase (MNXR7613_i), EC 2.1.1.14
   homocysteine zwitterion + 5-methyltetrahydropteroyltri-L-glutamate(4-) <=> tetrahydropteroyltri-L-glutamate(4-) + L-methionine zwitterion  (intracellular)
   Genes: MBOO_RS00535 or MetaCyc_GH2T_105_MONOMER
   KEGG R04405

3. ATP:L-methionine S-adenosyltransferase (MNXR3487_i), EC 2.5.1.6
   H2O + ATP + L-methionine zwitterion <=> diphosphate(3-) + S-adenosyl-L-methionine + phosphate  (intracellular)
   Genes: MBOO_RS05560 or MetaCyc_GH2T_1084_MONOMER
   KEGG R00177

4. S-Adenosyl-L-methionine:L-homocysteine S-methyltransferase (MNXR2929_i), EC 2.1.1.-, 2.1.1.10
   H(+) + S-adenosyl-L-homocysteine + L-methionine zwitterion <=> homocysteine zwitterion + S-adenosyl-L-methionine  (intracellular)
   Genes: MBOO_RS00535
   KEGG R00650

5. S-Adenosyl-L-homocysteine hydrolase (MNXR578_i), EC 3.3.1.1
   S-adenosyl-L-homocysteine + H2O <=> homocysteine zwitterion + adenosine  (intracellular)
   Genes: MBOO_RS03415 or MetaCyc_GH2T_672_MONOMER
   KEGG R00192

6. O-acetyl-L-homoserine:hydrogen sulfide S-(3-amino-3-carboxypropyl)transferase (MNXR30666_i), EC 2.5.1.49, 4.2.99.10, 4.2.99.8
   O-acetyl-L-homoserine zwitterion + hydrogen sulfide <=> homocysteine zwitterion + acetate  (intracellular)
   Genes: MBOO_RS10390 or MBOO_RS10650 or MetaCyc_GH2T_105_MONOMER or MetaCyc_GH2T_2036_MONOMER or MetaCyc_GH2T_2086_MONOMER
   KEGG R01287

7. O3-acetyl-L-serine:hydrogen-sulfide 2-amino-2-carboxyethyltransferase (MNXR30965_i), EC 2.5.1.47, 2.5.1.49, 2.5.1.65, 4.2.99.8
   acetate + L-cysteine zwitterion <=> O-acetyl-L-serine zwitterion + hydrogen sulfide  (intracellular)
   Genes: cysK or cysK or MetaCyc_GH2T_424_MONOMER or MetaCyc_GH2T_2024_MONOMER
   KEGG R00897

8. acetyl-CoA:L-serine O-acetyltransferase (MNXR4808_i), EC 2.3.1.30
   CoA + O-acetyl-L-serine zwitterion <=> acetyl-CoA(4-) + L-serine  (intracellular)
   Genes: cysE or MetaCyc_GH2T_2023_MONOMER
   KEGG R00586

9. Acetyl-CoA:L-homoserine O-acetyltransferase (MNXR3046_i), EC 2.3.1.31
   CoA + O-acetyl-L-homoserine zwitterion <=> acetyl-CoA(4-) + L-homoserine zwitterion  (intracellular)
   Genes: metX or MetaCyc_GH2T_2085_MONOMER
   KEGG R01776

10. L-Homoserine:NAD+ oxidoreductase (MNXR3044_i), EC 1.1.1.3
   H(+) + NADH(2-) + L-aspartate 4-semialdehyde <=> L-homoserine zwitterion + NAD(+)  (intracellular)
   Genes: MBOO_RS07070
   KEGG R01773

11. L-homoserine:NADP+ oxidoreductase (MNXR3045_i), EC 1.1.1.3
   H(+) + L-aspartate 4-semialdehyde + NADPH <=> L-homoserine zwitterion + NADP(+)  (intracellular)
   Genes: MBOO_RS07070 or MetaCyc_GH2T_1380_MONOMER
   KEGG R01775

12. L-Aspartate-4-semialdehyde:NADP+ oxidoreductase (phosphorylating) (MNXR832_i), EC 1.2.1.11
   H(+) + 4-phosphonato-L-aspartic acid(2-) + NADPH <=> L-aspartate 4-semialdehyde + NADP(+) + phosphate  (intracellular)
   Genes: asd or MetaCyc_GH2T_508_MONOMER or MetaCyc_GH2T_1426_MONOMER
   KEGG R02291

13. O3-Acetyl-L-serine acetate-lyase (adding hydrogen sulfide) (MNXR1354_i), EC 2.5.1.47, 2.5.1.48
   H(+) + S-sulfo-L-cysteine + acetate <=> trioxidosulfanidosulfate(1-) + O-acetyl-L-serine zwitterion  (intracellular)
   Genes: MetaCyc_GH2T_424_MONOMER or MetaCyc_GH2T_2024_MONOMER
   KEGG R03132

14. O-acetyl-L-homoserine acetate-lyase (L-homocysteine forming) (MNXR14935_i), EC 2.5.1.49
   H(+) + thioredoxin + trioxidosulfanidosulfate(1-) + O-acetyl-L-homoserine zwitterion <=> homocysteine zwitterion + thioredoxin disulfide + acetate + HSO(3)(-)  (intracellular)
   Genes: MBOO_RS10390 or MBOO_RS10650
   KEGG R02026

15. 5-Methyltetrahydrofolate:L-homocysteine S-methyltransferase (MNXR3495_i), EC 2.1.1.13, 2.1.1.14
   L-methionine zwitterion + (6S)-5,6,7,8-tetrahydrofolate <=> homocysteine zwitterion + 5-methyltetrahydrofolate(2-)  (intracellular)
   Genes: MBOO_RS00535 or MetaCyc_GH2T_105_MONOMER
   KEGG R00946

16. Trimethylaminoacetate:L-homosysteine S-methyltransferase (MNXR949_i), EC 2.1.1.5
   homocysteine zwitterion + betaine <=> N,N-dimethylglycine zwitterion + L-methionine zwitterion  (intracellular)
   Genes: MBOO_RS00535
   KEGG R02821

17. L-methionine methanethiol-lyase (deaminating;2-oxobutanoate-forming) (MNXR3491_i), EC 4.4.1.11
   H2O + L-methionine zwitterion <=> NH4(+) + 2-oxobutanoate + methanethiol  (intracellular)
   Genes: MBOO_RS10395
   KEGG R00654

18. L-cystathionine cysteine-lyase (deaminating; 2-oxobutanoate-forming) (MNXR1358_i), EC 4.4.1.1
   H2O + L-cystathionine dizwitterion <=> NH4(+) + 2-oxobutanoate + L-cysteine zwitterion  (intracellular)
   Genes: MBOO_RS10370 or MetaCyc_GH2T_2032_MONOMER
   KEGG R01001

19. L-Cysteine hydrogen-sulfide-lyase (deaminating; pyruvate-forming) (MNXR32753_i), EC 4.1.99.1, 4.4.1.1, 4.4.1.8
   H2O + L-cysteine zwitterion <=> H(+) + NH4(+) + pyruvate + hydrogen sulfide  (intracellular)
   Genes: MBOO_RS10370 or MetaCyc_GH2T_2032_MONOMER
   KEGG R00782

20. L-Cystine L-Cysteine-lyase (deaminating) (MNXR1351_i), EC 4.4.1.1, 4.4.1.8
   H2O + L-cystine zwitterion <=> NH4(+) + pyruvate + 3-disulfanyl-L-alanine zwitterion  (intracellular)
   Genes: MBOO_RS10370
   KEGG R02408

21. L-cysteine:2-oxoglutarate aminotransferase (MNXR1357_i), EC 2.6.1.1
   2-oxoglutarate + L-cysteine zwitterion <=> 3-mercaptopyruvate + glutamate(1-)  (intracellular)
   Genes: MBOO_RS00280 or MBOO_RS06260
   KEGG R00896

22. L-Cysteine:2-oxoglutarate aminotransferase (MNXR30967_i), EC 2.6.1.1, 2.6.1.3
   2-oxoglutarate + L-cysteine zwitterion <=> 3-mercaptopyruvate + L-glutamate  (intracellular)
   Genes: MBOO_RS00280 or MBOO_RS06260
   KEGG R00895

23. L-cysteate:2-oxoglutarate aminotransferase (MNXR31786_i), EC 2.6.1.1
   2-oxoglutarate + L-cysteate(1-) <=> 3-sulfonatopyruvate(2-) + L-glutamate  (intracellular)
   Genes: MBOO_RS00280 or MBOO_RS06260 or MetaCyc_GH2T_56_MONOMER
   KEGG R02433

24. 3-sulfino-L-alanine:2-oxoglutarate aminotransferase (MNXR54915_i), EC 2.6.1.-, 2.6.1.1
   2-oxoglutarate + 3-sulfino-L-alanine <=> 3-sulfinyl-pyruvate + L-glutamate  (intracellular)
   Genes: MBOO_RS00280 or MBOO_RS06260
   KEGG R02619

25. S-(5-deoxy-D-ribos-5-yl)-L-homocysteine homocysteine-lyase [(4S)-4,5-dihydroxypentan-2,3-dione-forming] (MNXR4623_i), EC 4.4.1.21
   homocysteine zwitterion + (S)-4,5-dihydroxypentane-2,3-dione <=> S-(5-deoxy-D-ribos-5-yl)-L-homocysteine zwitterion  (intracellular)
   KEGG R01291

26. S-Adenosyl-L-homocysteine homocysteinylribohydrolase (MNXR579_i), EC 3.2.2.9
   adenine + S-(5-deoxy-D-ribos-5-yl)-L-homocysteine zwitterion <=> S-adenosyl-L-homocysteine + H2O  (intracellular)
   KEGG R00194

27. ATP:L-aspartate 4-phosphotransferase (MNXR861_i), EC 2.7.2.4
   ATP + L-aspartate(1-) <=> 4-phosphonato-L-aspartic acid(2-) + ADP  (intracellular)
   Genes: MBOO_RS00440 or MetaCyc_GH2T_502_MONOMER or MetaCyc_GH2T_2262_MONOMER or MetaCyc_GH2T_87_MONOMER
   KEGG R00480

28. 5-Methylthio-5-deoxy-D-ribose-1-phosphate ketol-isomerase (MNXR3650_i), EC 5.3.1.23
   S-methyl-5-thio-alpha-D-ribose 1-phosphate(2-) <=> S-methyl-5-thio-D-ribulose 1-phosphate(2-)  (intracellular)
   Genes: mtnA or MetaCyc_GH2T_1874_MONOMER or MetaCyc_GH2T_2489_MONOMER
   KEGG R04420

29. S-methyl-5'-thioadenosine:phosphate S-methyl-5-thio-alpha-D-ribosyl-transferase (MNXR3639_i), EC 2.4.2.28
   adenine + S-methyl-5-thio-alpha-D-ribose 1-phosphate(2-) <=> 5'-S-methyl-5'-thioadenosine + phosphate  (intracellular)
   Genes: MBOO_RS04000
   KEGG R01402

Genes: MBOO_RS10365, MetaCyc_GH2T_424_MONOMER, MetaCyc_GH2T_2024_MONOMER, MBOO_RS10370, MetaCyc_GH2T_2032_MONOMER, MBOO_RS00440, MetaCyc_GH2T_502_MONOMER, MetaCyc_GH2T_2262_MONOMER, MetaCyc_GH2T_87_MONOMER, asd, MetaCyc_GH2T_508_MONOMER, MetaCyc_GH2T_1426_MONOMER, MBOO_RS07070, MetaCyc_GH2T_1380_MONOMER, mtnA, MetaCyc_GH2T_1874_MONOMER, MetaCyc_GH2T_2489_MONOMER, MBOO_RS04000, MBOO_RS00535, MetaCyc_GH2T_105_MONOMER, MBOO_RS05560, MetaCyc_GH2T_1084_MONOMER, MBOO_RS03415, MetaCyc_GH2T_672_MONOMER, MBOO_RS10395, cysK, cysE, MetaCyc_GH2T_2023_MONOMER, MBOO_RS00280, MBOO_RS06260, MetaCyc_GH2T_56_MONOMER, metX, MetaCyc_GH2T_2085_MONOMER, MBOO_RS10390, MBOO_RS10650, MetaCyc_GH2T_2036_MONOMER, MetaCyc_GH2T_2086_MONOMER